# Metabolic pathways - Serratia ureilytica (part 7 of 10)
KEGG pathway suri01100
Organism: Serratia ureilytica (Prokaryotes > Bacteria > Enterobacteria > Serratia)
The steps and any description are KEGG's general ones. This genome's genes are matched to them by orthology.

[Further reactions]
* Malonyl-[acyl-carrier protein] + Hexadecanoyl-[acp] <=> 3-Oxostearoyl-[acp]. Hexadecanoyl-[acp] + Malonyl-[acyl-carrier protein] <=> 3-Oxostearoyl-[acp] + Acyl-carrier protein + CO2 (R07762, EC 2.3.1.179, 2.3.1.41). Catalysed by 3-oxoacyl-[acyl-carrier-protein] synthase I: fabB; 3-oxoacyl-[acyl-carrier-protein] synthase II: J0X03_04065, fabF.
* 3-Oxostearoyl-[acp] <=> (3R)-3-Hydroxyoctadecanoyl-[acyl-carrier protein]. 3-Oxostearoyl-[acp] + NADPH + H+ <=> (3R)-3-Hydroxyoctadecanoyl-[acyl-carrier protein] + NADP+ (R07763, EC 1.1.1.100). Catalysed by 3-oxoacyl-[acyl-carrier protein] reductase: J0X03_02100, J0X03_04775, J0X03_08800, fabG, J0X03_21090.
* (3R)-3-Hydroxyoctadecanoyl-[acyl-carrier protein] <=> (2E)-Octadecenoyl-[acp]. (3R)-3-Hydroxyoctadecanoyl-[acyl-carrier protein] <=> (2E)-Octadecenoyl-[acp] + H2O (R07764, EC 2.3.1.-, 4.2.1.-). Catalysed by 3-hydroxyacyl-[acyl-carrier-protein] dehydratase: fabZ.
* Retinol <=> Retinal. Retinol + NAD+ <=> Retinal + NADH + H+ (R02124, EC 1.1.1.1). Catalysed by S-(hydroxymethyl)glutathione dehydrogenase / alcohol dehydrogenase: J0X03_16065; alcohol dehydrogenase, propanol-preferring: adhP (J0X03_12040).
* CoA <=> Acyl-carrier protein. CoA + Apo-[acyl-carrier protein] <=> Adenosine 3',5'-bisphosphate + Acyl-carrier protein (R01625, EC 2.7.8.7). Catalysed by holo-[acyl-carrier protein] synthase: J0X03_05080; enterobactin synthetase component D / holo-[acyl-carrier protein] synthase: J0X03_07910.
* Acyl-carrier protein <=> Pantetheine 4'-phosphate. Acyl-carrier protein + H2O <=> Pantetheine 4'-phosphate + Apo-[acyl-carrier protein] (R01623, EC 3.1.4.14). Catalysed by acyl carrier protein phosphodiesterase: J0X03_18890.
* Pantetheine 4'-phosphate <=> Dephospho-CoA. Dephospho-CoA + H2O <=> Pantetheine 4'-phosphate + AMP (R03036, EC 3.6.1.9). Catalysed by nucleoside triphosphate diphosphatase: mazG (J0X03_20215).
* Acetoacetyl-CoA <=> (S)-3-Hydroxybutanoyl-CoA. (S)-3-Hydroxybutanoyl-CoA + NADP+ <=> Acetoacetyl-CoA + NADPH + H+ (R01976, EC 1.1.1.157). Catalysed by 3-hydroxybutyryl-CoA dehydrogenase: J0X03_08545, J0X03_14810, J0X03_21265.
* (S)-3-Hydroxybutanoyl-CoA <=> (R)-3-Hydroxybutanoyl-CoA (R03276, EC 5.1.2.3). Catalysed by 3-hydroxyacyl-CoA dehydrogenase / enoyl-CoA hydratase / 3-hydroxybutyryl-CoA epimerase: fadJ; 3-hydroxyacyl-CoA dehydrogenase / enoyl-CoA hydratase / 3-hydroxybutyryl-CoA epimerase / enoyl-CoA isomerase: fadB.
* Crotonoyl-CoA <=> Butanoyl-CoA. Butanoyl-CoA + NAD+ <=> Crotonoyl-CoA + NADH + H+ (R01171, EC 1.3.1.44). Catalysed by enoyl-[acyl-carrier protein] reductase / trans-2-enoyl-CoA reductase (NAD+): J0X03_14135.
* 3-Oxopropanoate <=> beta-Alanine. L-Alanine + 3-Oxopropanoate <=> Pyruvate + beta-Alanine (R00907, EC 2.6.1.18). Catalysed by beta-alanine--pyruvate transaminase: J0X03_21170.
* 3-Oxopropanoate <=> beta-Alanine. beta-Alanine + 2-Oxoglutarate <=> 3-Oxopropanoate + L-Glutamate (R00908, EC 2.6.1.19). Catalysed by 4-aminobutyrate aminotransferase: J0X03_02750.
* Propanoyl-CoA <=> Propanoyl phosphate. Propanoyl-CoA + Orthophosphate <=> Propanoyl phosphate + CoA (R00921, EC 2.3.1.8). Catalysed by phosphate acetyltransferase: pta.
* Propanoyl-CoA <=> 2-Methylacetoacetyl-CoA. Propanoyl-CoA + Acetyl-CoA <=> CoA + 2-Methylacetoacetyl-CoA (R00927, EC 2.3.1.16). Catalysed by acetyl-CoA acyltransferase: fadI, fadA.
* 2,5-Dichloro-4-oxohex-2-enedioate <=> 2,5-Dichloro-carboxymethylenebut-2-en-4-olide. 2,5-Dichloro-carboxymethylenebut-2-en-4-olide + H2O <=> 2,5-Dichloro-4-oxohex-2-enedioate (R06835, EC 3.1.1.45). Catalysed by carboxymethylenebutenolidase: J0X03_22835.
* Fumarate <=> L-Aspartate. L-Aspartate <=> Fumarate + Ammonia (R00490, EC 4.3.1.1). Catalysed by aspartate ammonia-lyase: aspA (J0X03_22275).
* L-Glutamate <=> L-Glutamine. L-Glutamine + H2O <=> L-Glutamate + Ammonia (R00256, EC 3.5.1.2, 6.3.5.5). Catalysed by glutaminase: glsB (J0X03_03200); carbamoyl-phosphate synthase large subunit: carB; carbamoyl-phosphate synthase small subunit: carA.
* 2-Oxoglutaramate <=> 2-Oxoglutarate. 2-Oxoglutaramate + H2O <=> 2-Oxoglutarate + Ammonia (R00269, EC 3.5.1.3). Catalysed by omega-amidase: J0X03_19480.
* L-Glutamate <=> D-Glutamate (R00260, EC 5.1.1.3). Catalysed by glutamate racemase: murI (J0X03_00525).
* 2-Oxoglutarate <=> L-Glutamate. 2 L-Glutamate + NADP+ <=> L-Glutamine + 2-Oxoglutarate + NADPH + H+ (R00114, EC 1.4.1.13). Catalysed by glutamate synthase (NADPH) large chain: gltB; glutamate synthase (NADPH) small chain: J0X03_02565.
* L-Glutamate <=> (S)-1-Pyrroline-5-carboxylate. (S)-1-Pyrroline-5-carboxylate + NAD+ + 2 H2O <=> L-Glutamate + NADH + H+ (R00707, EC 1.2.1.88). Catalysed by RHH-type transcriptional regulator, proline utilization regulon repressor / proline dehydrogenase / delta 1-pyrroline-5-carboxylate dehydrogenase: putA.
* 2-Oxoglutarate <=> L-Glutamate. L-Glutamate + NAD+ + H2O <=> 2-Oxoglutarate + Ammonia + NADH + H+ (R00243, EC 1.4.1.3). Catalysed by glutamate dehydrogenase (NAD(P)+): J0X03_11600.
* Glyoxylate <=> 2-Hydroxy-3-oxopropanoate. 2 Glyoxylate <=> 2-Hydroxy-3-oxopropanoate + CO2 (R00013, EC 4.1.1.47). Catalysed by tartronate-semialdehyde synthase: gcl (J0X03_18305).
* Glyoxylate <=> Glycolate. Glycolate + NADP+ <=> Glyoxylate + NADPH + H+ (R00465, EC 1.1.1.79). Catalysed by glyoxylate/hydroxypyruvate/2-ketogluconate reductase: ghrB; glyoxylate/hydroxypyruvate reductase: ghrA.
* (4R)-4-Hydroxy-2-oxoglutarate <=> L-erythro-4-Hydroxyglutamate. L-erythro-4-Hydroxyglutamate + 2-Oxoglutarate <=> (4R)-4-Hydroxy-2-oxoglutarate + L-Glutamate (R05052, EC 2.6.1.1). Catalysed by aspartate aminotransferase: J0X03_15140.
* L-erythro-4-Hydroxyglutamate <=> L-1-Pyrroline-3-hydroxy-5-carboxylate. L-1-Pyrroline-3-hydroxy-5-carboxylate + NAD+ + 2 H2O <=> L-erythro-4-Hydroxyglutamate + NADH + H+ (R04444, EC 1.2.1.88). Catalysed by RHH-type transcriptional regulator, proline utilization regulon repressor / proline dehydrogenase / delta 1-pyrroline-5-carboxylate dehydrogenase: putA.
* L-erythro-4-Hydroxyglutamate <=> L-1-Pyrroline-3-hydroxy-5-carboxylate. L-1-Pyrroline-3-hydroxy-5-carboxylate + NADP+ + 2 H2O <=> L-erythro-4-Hydroxyglutamate + NADPH + H+ (R04445, EC 1.2.1.88). Catalysed by RHH-type transcriptional regulator, proline utilization regulon repressor / proline dehydrogenase / delta 1-pyrroline-5-carboxylate dehydrogenase: putA.
* L-erythro-4-Hydroxyglutamate <=> L-4-Hydroxyglutamate semialdehyde. L-erythro-4-Hydroxyglutamate + NADH + H+ <=> L-4-Hydroxyglutamate semialdehyde + NAD+ + H2O (R05051, EC 1.2.1.88). Catalysed by RHH-type transcriptional regulator, proline utilization regulon repressor / proline dehydrogenase / delta 1-pyrroline-5-carboxylate dehydrogenase: putA.
* Pyridoxine <=> Pyridoxine phosphate. ATP + Pyridoxine <=> ADP + Pyridoxine phosphate (R01909, EC 2.7.1.35). Catalysed by pyridoxine kinase: J0X03_11155, pdxY (J0X03_12755).
* Pyridoxine <=> Pyridoxine phosphate. Pyridoxine + Orthophosphate <=> Pyridoxine phosphate + H2O (R01911, EC 3.1.3.74). Catalysed by sugar-phosphatase / pyridoxal phosphatase: yigL (J0X03_23045).
* Hydroxypyruvate <=> 2-Hydroxy-3-oxopropanoate (R01394, EC 5.3.1.22). Catalysed by hydroxypyruvate isomerase: hyi (J0X03_18300).
* Glycine <=> L-2-Amino-3-oxobutanoic acid. Acetyl-CoA + Glycine <=> CoA + L-2-Amino-3-oxobutanoic acid (R00371, EC 2.3.1.29). Catalysed by glycine C-acetyltransferase: kbl (J0X03_00245).
* Glycine <=> L-Threonine. L-Threonine <=> Glycine + Acetaldehyde (R00751, EC 4.1.2.48). Catalysed by threonine aldolase: ltaE (J0X03_15405).
* L-Threonine <=> L-2-Amino-3-oxobutanoic acid. L-Threonine + NAD+ <=> L-2-Amino-3-oxobutanoic acid + NADH + H+ (R01465, EC 1.1.1.103). Catalysed by threonine 3-dehydrogenase: tdh (J0X03_00250).
* Ammonia <=> Hydroxylamine. Ammonia + NAD+ + H2O <=> Hydroxylamine + NADH + H+ (R00143, EC 1.7.99.1). Catalysed by hydroxylamine reductase: hcp (J0X03_15390).
* Ammonia <=> Carbamoyl phosphate. ATP + Ammonia + HCO3- <=> ADP + Carbamoyl phosphate + H2O (R00150, EC 2.7.2.2). Catalysed by carbamate kinase: J0X03_18245.
* Carbamoyl phosphate + Oxamate <=> Oxalureate. Carbamoyl phosphate + Oxamate <=> Orthophosphate + Oxalureate (R02937, EC 2.1.3.5). Catalysed by oxamate carbamoyltransferase: J0X03_19530; oxamate carbamoyltransferase subunit AllF: fdrA (J0X03_18260); oxamate carbamoyltransferase subunit AllG: J0X03_18255; oxamate carbamoyltransferase subunit AllH: J0X03_18250.
* Pyruvate <=> (S)-Lactate. (S)-Lactate + 2 Ferricytochrome c <=> Pyruvate + 2 Ferrocytochrome c + 2 H+ (R00196, EC 1.1.2.3). Catalysed by L-lactate dehydrogenase (cytochrome): lldD (J0X03_04015).
* Acetate <=> Acetyl adenylate. ATP + Acetate <=> Diphosphate + Acetyl adenylate (R00316, EC 6.2.1.1). Catalysed by acetyl-CoA synthetase: acs.
* Acetyl adenylate <=> Acetyl-CoA. Acetyl adenylate + CoA <=> AMP + Acetyl-CoA (R00236, EC 6.2.1.1). Catalysed by acetyl-CoA synthetase: acs.
* Acetaldehyde <=> Acetate. Acetaldehyde + NADP+ + H2O <=> Acetate + NADPH + H+ (R00711, EC 1.2.1.-). Catalysed by aldehyde dehydrogenase: J0X03_12035.
* Acetaldehyde <=> Phosphonoacetaldehyde. Phosphonoacetaldehyde + H2O <=> Acetaldehyde + Orthophosphate (R00747, EC 3.11.1.1). Catalysed by phosphonoacetaldehyde hydrolase: J0X03_13275.
* Methylphosphonate <=> alpha-D-Ribose 1-methylphosphonate 5-triphosphate. ATP + Methylphosphonate <=> alpha-D-Ribose 1-methylphosphonate 5-triphosphate + Adenine (R10185, EC 2.7.8.37). Catalysed by alpha-D-ribose 1-methylphosphonate 5-triphosphate synthase subunit PhnL: phnL (J0X03_21665); alpha-D-ribose 1-methylphosphonate 5-triphosphate synthase subunit PhnI: J0X03_21650; alpha-D-ribose 1-methylphosphonate 5-triphosphate synthase subunit PhnH: phnH (J0X03_21645); alpha-D-ribose 1-methylphosphonate 5-triphosphate synthase subunit PhnG: phnG (J0X03_21640).
* alpha-D-Ribose 1-methylphosphonate 5-triphosphate <=> alpha-D-Ribose 1-methylphosphonate 5-phosphate. alpha-D-Ribose 1-methylphosphonate 5-triphosphate + H2O <=> alpha-D-Ribose 1-methylphosphonate 5-phosphate + Diphosphate (R10186, EC 3.6.1.63). Catalysed by alpha-D-ribose 1-methylphosphonate 5-triphosphate diphosphatase: phnM (J0X03_21670).
* alpha-D-Ribose 1-methylphosphonate 5-phosphate <=> alpha-D-Ribose 1,2-cyclic phosphate 5-phosphate. alpha-D-Ribose 1-methylphosphonate 5-phosphate + S-Adenosyl-L-methionine + Reduced acceptor <=> alpha-D-Ribose 1,2-cyclic phosphate 5-phosphate + Methane + L-Methionine + 5'-Deoxyadenosine + Acceptor (R10204, EC 4.7.1.1). Catalysed by alpha-D-ribose 1-methylphosphonate 5-phosphate C-P lyase: J0X03_21655.
* alpha-D-Ribose 1,2-cyclic phosphate 5-phosphate <=> D-Ribose 1,5-bisphosphate. alpha-D-Ribose 1,2-cyclic phosphate 5-phosphate + H2O <=> D-Ribose 1,5-bisphosphate (R10205, EC 3.1.4.55). Catalysed by phosphoribosyl 1,2-cyclic phosphate phosphodiesterase: phnP (J0X03_21685).
* D-Ribose 1,5-bisphosphate <=> 5-Phospho-alpha-D-ribose 1-diphosphate. D-Ribose 1,5-bisphosphate + ATP <=> 5-Phospho-alpha-D-ribose 1-diphosphate + ADP (R06836, EC 2.7.4.23). Catalysed by ribose 1,5-bisphosphokinase: phnN (J0X03_21675).
* (R)-Lactate <=> Methylglyoxal. (R)-Lactate <=> Methylglyoxal + H2O (R09796, EC 4.2.1.130). Catalysed by D-lactate dehydratase / protein deglycase: hchA (J0X03_07825).
* Acetyl phosphate <=> Acetate. Acetyl phosphate + H2O <=> Acetate + Orthophosphate (R00317, EC 3.6.1.7). Catalysed by acylphosphatase: yccX (J0X03_14960).
* Pyruvate <=> Acetyl-CoA. Acetyl-CoA + Formate <=> CoA + Pyruvate (R00212, EC 2.3.1.54). Catalysed by formate C-acetyltransferase: pflB (J0X03_15275).
* Pyruvate <=> (R)-Lactate. (R)-Lactate + NAD+ <=> Pyruvate + NADH + H+ (R00704, EC 1.1.1.28). Catalysed by D-lactate dehydrogenase (quinone): dld (J0X03_17085); D-lactate dehydrogenase: J0X03_11000.
* Pyruvate <=> L-Cysteine. L-Cysteine + H2O <=> Hydrogen sulfide + Pyruvate + Ammonia (R00782, EC 4.4.1.1, 4.4.1.13, 4.4.1.28). Catalysed by cystathionine gamma-lyase: J0X03_15670; cysteine-S-conjugate beta-lyase: metC, J0X03_23730; cysteine-S-conjugate beta-lyase: J0X03_09935, J0X03_12600; L-cysteine desulfidase: J0X03_18685.
* L-Cystine <=> Thiocysteine. L-Cystine + H2O <=> Pyruvate + Ammonia + Thiocysteine (R02408, EC 4.4.1.1, 4.4.1.13). Catalysed by cystathionine gamma-lyase: J0X03_15670; cysteine-S-conjugate beta-lyase: metC, J0X03_23730; cysteine-S-conjugate beta-lyase: J0X03_09935, J0X03_12600.
* L-Cysteate <=> 3-Sulfopyruvate. L-Cysteate + 2-Oxoglutarate <=> 3-Sulfopyruvate + L-Glutamate (R02433, EC 2.6.1.1). Catalysed by aspartate aminotransferase: J0X03_15140.
* D-Alanine <=> D-Alanyl-D-alanine. ATP + 2 D-Alanine <=> ADP + Orthophosphate + D-Alanyl-D-alanine (R01150, EC 6.3.2.4). Catalysed by D-alanine-D-alanine ligase: ddlA (J0X03_17070), J0X03_20370.
* Pyruvate <=> Mercaptopyruvate. Mercaptopyruvate + Thioredoxin <=> Hydrogen sulfide + Pyruvate + Thioredoxin disulfide (R03105, EC 2.8.1.2). Catalysed by thiosulfate/3-mercaptopyruvate sulfurtransferase: sseA (J0X03_16715).
* L-Cysteine <=> D-Cysteine (R00903, EC 5.1.1.10). Catalysed by amino-acid racemase: J0X03_06390.
* D-Cysteine <=> Pyruvate. D-Cysteine + H2O <=> Hydrogen sulfide + Ammonia + Pyruvate (R01874, EC 4.4.1.15). Catalysed by D-cysteine desulfhydrase: J0X03_09305.
* Pyruvate <=> Acetate. Pyruvate + Ubiquinone + H2O <=> Acetate + Ubiquinol + CO2 (R03145, EC 1.2.5.1). Catalysed by pyruvate dehydrogenase (quinone): poxB (J0X03_15400).
* 3-Sulfinylpyruvate <=> 3-Sulfino-L-alanine. 3-Sulfino-L-alanine + 2-Oxoglutarate <=> 3-Sulfinylpyruvate + L-Glutamate (R02619, EC 2.6.1.1). Catalysed by aspartate aminotransferase: J0X03_15140.
* L-Cysteine + [Enzyme]-cysteine <=> [Enzyme]-S-sulfanylcysteine. [Enzyme]-cysteine + L-Cysteine <=> [Enzyme]-S-sulfanylcysteine + L-Alanine (R07460, EC 2.8.1.7). Catalysed by cysteine desulfurase: iscS (J0X03_05250).
* Pyruvate <=> (R)-Lactate. (R)-Lactate + Quinone <=> Pyruvate + Hydroquinone (R11591, EC 1.1.5.12). Catalysed by D-lactate dehydrogenase (quinone): dld.
* Mercaptopyruvate <=> L-Cysteine. L-Cysteine + 2-Oxoglutarate <=> Mercaptopyruvate + Glutamate (R00896, EC 2.6.1.1). Catalysed by aspartate aminotransferase: J0X03_15140.
* Methylglyoxal <=> Hydroxyacetone. Methylglyoxal + NADPH + H+ <=> Hydroxyacetone + NADP+ (R02528, EC 1.1.1.-). Catalysed by NADP-dependent alcohol dehydrogenase: yqhD (J0X03_03020).
* Phosphoenolpyruvate <=> Pyruvate. Nucleoside triphosphate + Pyruvate <=> NDP + Phosphoenolpyruvate (R02320, EC 2.7.1.40). Catalysed by pyruvate kinase: pyk, pykF.
* Oxaloacetate <=> L-Aspartate. L-Aspartate + H2O + Oxygen <=> Oxaloacetate + Ammonia + Hydrogen peroxide (R00357, EC 1.4.3.16). Catalysed by L-aspartate oxidase: nadB.
* 2-Oxoglutarate <=> Succinyl-CoA. 2-Oxoglutarate + CoA + NAD+ <=> Succinyl-CoA + CO2 + NADH + H+ (R08549, EC 1.2.1.105). Catalysed by 2-oxoglutarate dehydrogenase E1 component: sucA; dihydrolipoyl dehydrogenase: J0X03_00485, lpdA; 2-oxoglutarate dehydrogenase E2 component (dihydrolipoamide succinyltransferase): odhB.
* D-Glutamate <=> D-Glutamine. D-Glutamine + H2O <=> D-Glutamate + Ammonia (R01579, EC 3.5.1.2). Catalysed by glutaminase: glsB.
* L-Glutamine <=> D-Glutamine (R00579, EC 5.1.1.10). Catalysed by amino-acid racemase: J0X03_06390.
* Long-chain acyl-[acyl-carrier protein] <=> 5'-Methylthioadenosine. Acyl-[acyl-carrier protein] + S-Adenosyl-L-methionine <=> Acyl-carrier protein + 5'-Methylthioadenosine + N-Acyl-L-homoserine lactone (R08940, EC 2.3.1.184). Catalysed by acyl homoserine lactone synthase: J0X03_23660.
* Succinate semialdehyde <=> 2,4-Dihydroxyhept-2-enedioate. Succinate semialdehyde + Pyruvate <=> 2,4-Dihydroxyhept-2-enedioate (R01647, EC 4.1.2.52). Catalysed by 4-hydroxy-2-oxoheptanedioate aldolase: hpaI (J0X03_21050).
* 2-Methylprop-2-enoyl-CoA <=> (S)-3-Hydroxyisobutyryl-CoA. 2-Methylprop-2-enoyl-CoA + H2O <=> (S)-3-Hydroxyisobutyryl-CoA (R04224, EC 4.2.1.17). Catalysed by enoyl-CoA hydratase: J0X03_08555; 3-hydroxyacyl-CoA dehydrogenase / enoyl-CoA hydratase / 3-hydroxybutyryl-CoA epimerase: fadJ; 3-hydroxyacyl-CoA dehydrogenase / enoyl-CoA hydratase / 3-hydroxybutyryl-CoA epimerase / enoyl-CoA isomerase: fadB.
* (S)-Methylmalonate semialdehyde <=> Propanoyl-CoA. (S)-Methylmalonate semialdehyde + CoA + NAD+ <=> Propanoyl-CoA + CO2 + NADH + H+ (R00935, EC 1.2.1.27). Catalysed by malonate-semialdehyde dehydrogenase (acetylating) / methylmalonate-semialdehyde dehydrogenase: J0X03_00955, J0X03_21175.
* (S)-Methylmalonate semialdehyde <=> L-3-Aminoisobutanoate. L-Alanine + (S)-Methylmalonate semialdehyde <=> Pyruvate + L-3-Aminoisobutanoate (R04187, EC 2.6.1.18). Catalysed by beta-alanine--pyruvate transaminase: J0X03_21170.
* D-Phenylalanine <=> Phenylpyruvate. D-Phenylalanine + H2O + Quinone <=> Phenylpyruvate + Ammonia + Hydroquinone (R01374, EC 1.4.5.1). Catalysed by D-amino-acid dehydrogenase: J0X03_10180.
* Phenylacetic acid <=> Phenylacetaldehyde. Phenylacetaldehyde + NAD+ + H2O <=> Phenylacetic acid + NADH + H+ (R02536, EC 1.2.1.39). Catalysed by phenylacetaldehyde dehydrogenase: J0X03_19215.
* 2,5-Dihydroxybenzoate <=> Maleylpyruvate. 2,5-Dihydroxybenzoate + Oxygen <=> Maleylpyruvate (R02656, EC 1.13.11.4). Catalysed by gentisate 1,2-dioxygenase: gtdA (J0X03_07225).
* 3-Fumarylpyruvate <=> Fumarate + Pyruvate. 3-Fumarylpyruvate + H2O <=> Fumarate + Pyruvate (R01085, EC 3.7.1.20). Catalysed by fumarylpyruvate hydrolase: J0X03_07230.
* L-Phenylalanine <=> N-Acetyl-L-phenylalanine. Acetyl-CoA + L-Phenylalanine <=> CoA + N-Acetyl-L-phenylalanine (R00693, EC 2.3.1.53). Catalysed by L-phenylalanine/L-methionine N-acetyltransferase: J0X03_01000.
* L-Phenylalanine <=> 2-Phenylacetamide. L-Phenylalanine + Oxygen <=> 2-Phenylacetamide + CO2 (R00698, EC 1.11.1.21). Catalysed by catalase-peroxidase: katG (J0X03_07770).
* 4-Hydroxyphenylacetaldehyde <=> 4-Hydroxyphenylacetate. 4-Hydroxyphenylacetaldehyde + NAD+ + H2O <=> 4-Hydroxyphenylacetate + NADH + H+ (R02695, EC 1.2.1.39). Catalysed by phenylacetaldehyde dehydrogenase: J0X03_19215.
* 4-Hydroxyphenylacetate <=> 3,4-Dihydroxyphenylacetate. 4-Hydroxyphenylacetate + Oxygen + NADH + H+ <=> 3,4-Dihydroxyphenylacetate + NAD+ + H2O (R02698, EC 1.14.14.9). Catalysed by 4-hydroxyphenylacetate 3-monooxygenase: hpaB (J0X03_21035); flavin reductase (NADH): hpaC.
* Mandelonitrile <=> Prunasin. Prunasin + H2O <=> Mandelonitrile + D-Glucose (R02558, EC 3.2.1.21). Catalysed by beta-glucosidase: bglX (J0X03_17050).
* Prunasin <=> Amygdalin. Prunasin + D-Glucose <=> Amygdalin + H2O (R02985, EC 3.2.1.21). Catalysed by beta-glucosidase: bglX.
* Quercetin <=> Isoquercitrin. Isoquercitrin + H2O <=> Quercetin + beta-D-Glucose (R13065, EC 3.2.1.21). Catalysed by beta-glucosidase: bglX.
* 4-Coumaryl alcohol <=> p-Hydroxyphenyl lignin (R04007, EC 1.11.1.21). Catalysed by catalase-peroxidase: katG.
* Coniferyl alcohol <=> Guaiacyl lignin (R02596, EC 1.11.1.21). Catalysed by catalase-peroxidase: katG.
* Sinapyl alcohol <=> Syringyl lignin (R03919, EC 1.11.1.21). Catalysed by catalase-peroxidase: katG.
* Itaconate <=> Itaconyl-CoA. ATP + Itaconate + CoA <=> ADP + Orthophosphate + Itaconyl-CoA (R02404, EC 6.2.1.5). Catalysed by succinyl-CoA synthetase alpha subunit: sucD; succinyl-CoA synthetase beta subunit: sucC.
* Glycerone phosphate <=> Methylglyoxal. Glycerone phosphate <=> Methylglyoxal + Orthophosphate (R01016, EC 4.2.3.3). Catalysed by methylglyoxal synthase: J0X03_14985.
* 2-Deoxy-5-keto-D-gluconic acid 6-phosphate <=> 2-Deoxy-5-keto-D-gluconic acid. 2-Deoxy-5-keto-D-gluconic acid + ATP <=> 2-Deoxy-5-keto-D-gluconic acid 6-phosphate + ADP (R05661, EC 2.7.1.92). Catalysed by 5-dehydro-2-deoxygluconokinase: iolC (J0X03_00970).
* D-Ribulose 5-phosphate <=> D-Ribulose. ATP + D-Ribulose <=> ADP + D-Ribulose 5-phosphate (R01526, EC 2.7.1.47). Catalysed by D-ribulokinase: J0X03_00755.
* GTP <=> GMP. GTP + H2O <=> GMP + Diphosphate (R00426, EC 3.6.1.9). Catalysed by nucleoside triphosphate diphosphatase: mazG.
* GTP <=> Guanosine 3'-diphosphate 5'-triphosphate. ATP + GTP <=> AMP + Guanosine 3'-diphosphate 5'-triphosphate (R00429, EC 2.7.6.5). Catalysed by GTP pyrophosphokinase: relA (J0X03_20220); GTP diphosphokinase / guanosine-3',5'-bis(diphosphate) 3'-diphosphatase: spoT (J0X03_00085).
* Guanosine 3'-diphosphate 5'-triphosphate <=> Guanosine 3',5'-bis(diphosphate). Guanosine 3'-diphosphate 5'-triphosphate + H2O <=> Guanosine 3',5'-bis(diphosphate) + Orthophosphate (R03409, EC 3.6.1.11, 3.6.1.40). Catalysed by exopolyphosphatase / guanosine-5'-triphosphate,3'-diphosphate pyrophosphatase: ppx (J0X03_05675), ppx (J0X03_23250).
* Guanosine 3',5'-bis(diphosphate) <=> GDP. Guanosine 3',5'-bis(diphosphate) + H2O <=> GDP + Diphosphate (R00336, EC 3.1.7.2). Catalysed by GTP diphosphokinase / guanosine-3',5'-bis(diphosphate) 3'-diphosphatase: spoT.
* GDP <=> GTP. GTP + Pyruvate <=> GDP + Phosphoenolpyruvate (R00430, EC 2.7.1.40). Catalysed by pyruvate kinase: pyk, pykF.
* GTP <=> 3',5'-Cyclic GMP. GTP <=> 3',5'-Cyclic GMP + Diphosphate (R00434, EC 4.6.1.1). Catalysed by adenylate cyclase, class 1: J0X03_23125.
* 3',5'-Cyclic GMP <=> GMP. 3',5'-Cyclic GMP + H2O <=> GMP (R01234, EC 3.1.4.17). Catalysed by 3',5'-cyclic-nucleotide phosphodiesterase: J0X03_17750.
* GMP <=> Guanosine. ATP + Guanosine <=> ADP + GMP (R01228, EC 2.7.1.73). Catalysed by inosine kinase: J0X03_18415.
* Guanine <=> GMP. GMP + Diphosphate <=> Guanine + 5-Phospho-alpha-D-ribose 1-diphosphate (R01229, EC 2.4.2.22, 2.4.2.8). Catalysed by hypoxanthine phosphoribosyltransferase: hpt (J0X03_03370); xanthine phosphoribosyltransferase: gpt (J0X03_19320).
* Xanthine <=> Xanthosine 5'-phosphate. Xanthosine 5'-phosphate + Diphosphate <=> Xanthine + 5-Phospho-alpha-D-ribose 1-diphosphate (R02142, EC 2.4.2.22, 2.4.2.8). Catalysed by hypoxanthine phosphoribosyltransferase: hpt; xanthine phosphoribosyltransferase: gpt.
* Xanthosine 5'-phosphate <=> Xanthosine. Xanthosine 5'-phosphate + H2O <=> Xanthosine + Orthophosphate (R02719, EC 3.1.3.5). Catalysed by 5'-nucleotidase: J0X03_17880; 5'/3'-nucleotidase: surE; 5'-nucleotidase / UDP-sugar diphosphatase: J0X03_18400.
* Xanthosine <=> Xanthine. Xanthosine + Orthophosphate <=> Xanthine + alpha-D-Ribose 1-phosphate (R02297, EC 2.4.2.1). Catalysed by purine-nucleoside phosphorylase: xapA; purine-nucleoside phosphorylase: deoD; purine/pyrimidine-nucleoside phosphorylase: ppnP.
* dGTP <=> dGMP. dGTP + H2O <=> dGMP + Diphosphate (R01855, EC 3.6.1.-). Catalysed by XTP/dITP diphosphohydrolase: J0X03_03220.
* dGTP <=> Deoxyguanosine. dGTP + H2O <=> Deoxyguanosine + Triphosphate (R01856, EC 3.1.5.1). Catalysed by dGTPase: dgt (J0X03_20240).
* Deoxyguanosine <=> dGMP. dGMP + H2O <=> Deoxyguanosine + Orthophosphate (R01968, EC 3.1.3.5, 3.1.3.89). Catalysed by 5'-nucleotidase: J0X03_17880; 5'/3'-nucleotidase: surE; 5'-deoxynucleotidase: yfbR (J0X03_06950); 5'-nucleotidase / UDP-sugar diphosphatase: J0X03_18400.
* Deoxyguanosine <=> Guanine. Deoxyguanosine + Orthophosphate <=> Guanine + 2-Deoxy-D-ribose 1-phosphate (R01969, EC 2.4.2.1). Catalysed by purine-nucleoside phosphorylase: xapA; purine-nucleoside phosphorylase: deoD.
* GTP <=> dGTP. GTP + Formate <=> dGTP + CO2 + H2O (R11633, EC 1.1.98.6). Catalysed by ribonucleoside-triphosphate reductase (formate): nrdD (J0X03_21600).
* Dihydrofolate <=> Folate. Dihydrofolate + NAD+ <=> Folate + NADH + H+ (R02235, EC 1.5.1.3). Catalysed by dihydrofolate reductase: folA.
* Folate <=> Tetrahydrofolate. Tetrahydrofolate + 2 NAD+ <=> Folate + 2 NADH + 2 H+ (R00937, EC 1.5.1.3). Catalysed by dihydrofolate reductase: folA.
* Tetrahydrofolate <=> 10-Formyltetrahydrofolate. 10-Formyltetrahydrofolate + H2O <=> Formate + Tetrahydrofolate (R00944, EC 3.5.1.10). Catalysed by formyltetrahydrofolate deformylase: purU (J0X03_10335).
* Folinic acid <=> 5,10-Methenyltetrahydrofolate. ATP + Folinic acid + H+ <=> ADP + Orthophosphate + 5,10-Methenyltetrahydrofolate (R02301, EC 6.3.3.2). Catalysed by 5-formyltetrahydrofolate cyclo-ligase: J0X03_03730.
* Tetrahydrofolate <=> 10-Formyltetrahydrofolate. L-Methionyl-tRNA + 10-Formyltetrahydrofolate <=> Tetrahydrofolate + N-Formylmethionyl-tRNA (R03940, EC 2.1.2.9). Catalysed by methionyl-tRNA formyltransferase: fmt (J0X03_01715).
* Tetrahydrofolate <=> 5,10-Methenyltetrahydrofolate. 5'-Phosphoribosylglycinamide + 5,10-Methenyltetrahydrofolate + H2O <=> 5'-Phosphoribosyl-N-formylglycinamide + Tetrahydrofolate (R04326, EC 2.1.2.2). Catalysed by phosphoribosylglycinamide formyltransferase 1: purN.
* Folate <=> Tetrahydrofolate. Tetrahydrofolate + 2 NADP+ <=> Folate + 2 NADPH + 2 H+ (R00940, EC 1.5.1.3). Catalysed by dihydrofolate reductase: folA.
* Dihydrofolate <=> Folate. Dihydrofolate + NADP+ <=> Folate + NADPH + H+ (R02236, EC 1.5.1.3). Catalysed by dihydrofolate reductase: folA.
* Thiosulfate <=> Sulfite. Thiosulfate + Cyanide ion <=> Sulfite + Thiocyanate (R01931, EC 2.8.1.1). Catalysed by thiosulfate/3-mercaptopyruvate sulfurtransferase: sseA; thiosulfate sulfurtransferase: glpE (J0X03_01085).
* P1,P4-Bis(5'-adenosyl)tetraphosphate <=> ADP. P1,P4-Bis(5'-adenosyl)tetraphosphate + H2O <=> 2 ADP (R00125, EC 3.6.1.41). Catalysed by bis(5'-nucleosyl)-tetraphosphatase (symmetrical): apaH (J0X03_20585).
* AMP <=> Adenine. AMP + H2O <=> Adenine + D-Ribose 5-phosphate (R00182, EC 3.2.2.4). Catalysed by AMP nucleosidase: J0X03_08045; pyrimidine/purine-5'-nucleotide nucleosidase: J0X03_04385.
* Adenosine <=> Adenine. Adenosine + Orthophosphate <=> Adenine + alpha-D-Ribose 1-phosphate (R01561, EC 2.4.2.1). Catalysed by purine-nucleoside phosphorylase: xapA; purine-nucleoside phosphorylase: deoD; purine-nucleoside/S-methyl-5'-thioadenosine phosphorylase / adenosine deaminase: pgeF; purine/pyrimidine-nucleoside phosphorylase: ppnP.
* AMP <=> Adenine. AMP + Diphosphate <=> Adenine + 5-Phospho-alpha-D-ribose 1-diphosphate (R00190, EC 2.4.2.7). Catalysed by adenine phosphoribosyltransferase: apt (J0X03_18465).
* ATP <=> AMP. ATP + H2O <=> AMP + Diphosphate (R00087, EC 3.6.1.9). Catalysed by nucleoside triphosphate diphosphatase: mazG.
* ATP <=> 3',5'-Cyclic AMP. ATP <=> 3',5'-Cyclic AMP + Diphosphate (R00089, EC 4.6.1.1). Catalysed by adenylate cyclase, class 1: J0X03_23125.
* 3',5'-Cyclic AMP <=> AMP. 3',5'-Cyclic AMP + H2O <=> AMP (R00191, EC 3.1.4.17, 3.1.4.53). Catalysed by 3',5'-cyclic-nucleotide phosphodiesterase: J0X03_17750; 3',5'-cyclic-AMP phosphodiesterase: cpdA (J0X03_02930).
* dATP <=> dADP. dATP + Pyruvate <=> dADP + Phosphoenolpyruvate (R01138, EC 2.7.1.40). Catalysed by pyruvate kinase: pyk, pykF.
* dADP <=> dAMP. ATP + dAMP <=> ADP + dADP (R01547, EC 2.7.4.3). Catalysed by adenylate kinase: adk.
* dAMP <=> Deoxyadenosine. dAMP + H2O <=> Deoxyadenosine + Orthophosphate (R02088, EC 3.1.3.5, 3.1.3.89). Catalysed by 5'-nucleotidase: J0X03_17880; 5'/3'-nucleotidase: surE; 5'-deoxynucleotidase: yfbR; 5'-nucleotidase / UDP-sugar diphosphatase: J0X03_18400.
* Deoxyadenosine <=> Deoxyinosine. Deoxyadenosine + H2O <=> Deoxyinosine + Ammonia (R02556, EC 3.5.4.4). Catalysed by adenosine deaminase: add.
* Deoxyadenosine <=> Adenine. Deoxyadenosine + Orthophosphate <=> Adenine + 2-Deoxy-D-ribose 1-phosphate (R02557, EC 2.4.2.1). Catalysed by purine-nucleoside phosphorylase: xapA; purine-nucleoside phosphorylase: deoD.
* ATP <=> dATP. ATP + Formate <=> dATP + CO2 + H2O (R11634, EC 1.1.98.6). Catalysed by ribonucleoside-triphosphate reductase (formate): nrdD.
* Dimethyl sulfone <=> Methanesulfonic acid. Dimethyl sulfone + 2 Reduced FMN + 2 Oxygen <=> Methanesulfonic acid + Formaldehyde + 2 FMN + 2 H2O (R10203, EC 1.14.14.35). Catalysed by dimethylsulfone monooxygenase: sfnG (J0X03_21345).
* Methanesulfonic acid <=> Sulfite. Methanesulfonic acid + Reduced FMN + Oxygen <=> FMN + Sulfite + H2O + Formaldehyde (R10206, EC 1.14.14.34, 1.14.14.5). Catalysed by FMN reductase: ssuE (J0X03_15090); alkanesulfonate monooxygenase: ssuD (J0X03_07990), ssuD (J0X03_15100).
